SRR9206305.asm1 (Gibbons-Lab/2021_microbiome_course_data): Anaplerotic Reactions
Organism: an organism or community that the file does not name
4 reactions and 4 genes.
The model file names no subsystems; reactions are grouped by the subsystem or pathway that their identifiers have in BiGG, VMH, KEGG or MetaCyc, so a group may be only a fragment of its pathway.

reaction | equation | compartment | EC | gene rule | PMID
ME1: Malic enzyme (NAD) | L-Malate + NAD+ => CO2 + NADH + Pyruvate | cytosol | 1.1.1.38, 1.1.1.39 | k141_138_17 | -
ME2: Malic enzyme (NADP) | L-Malate + NADP+ => CO2 + NADPH + Pyruvate | cytosol | 1.1.1.40 | k141_138_17 | -
PPA: Inorganic diphosphatase | H2O + Diphosphate => H+ + 2 Phosphate | cytosol | 3.6.1.1 | k141_123_33 or k141_266_20 | -
PPCK: Phosphoenolpyruvate carboxykinase | ATP + Oxaloacetate => ADP + CO2 + Phosphoenolpyruvate | cytosol | 4.1.1.49 | k141_211_11 | -

Genes: k141_138_17, k141_123_33, k141_266_20, k141_211_11